Lactobacillus crispatus strain UMNLC2 (Tjmoutinho/Lactobacillus): Fatty acid elongation
Organism: Lactobacillus crispatus
6 reactions and 1 gene.
The model file names no subsystems; reactions are grouped by the subsystem or pathway that their identifiers have in BiGG, VMH, KEGG or MetaCyc, so a group may be only a fragment of its pathway.

reaction | equation | compartment | EC | gene rule | PMID
rxn03248_c: Hexanoyl-CoA:acetyl-CoA C-acyltransferase | Acetyl-CoA + Hexanoyl-CoA ⇌ CoA + 3-Oxooctanoyl-CoA | cytosol | 2.3.1.16 | 47770__SBML_DOTBSBML_DOT__peg_._1427 | -
rxn02680_c: Octanoyl-CoA:acetyl-CoA C-acyltransferase | Acetyl-CoA + Octanoyl-CoA ⇌ CoA + 3-Oxodecanoyl-CoA | cytosol | 2.3.1.16 | 47770__SBML_DOTBSBML_DOT__peg_._1427 | -
rxn02804_c: myristoyl-CoA:acetylCoA C-myristoyltransferase | Acetyl-CoA + Myristoyl-CoA ⇌ CoA + 3-Oxopalmitoyl-CoA | cytosol | 2.3.1.155, 2.3.1.16 | 47770__SBML_DOTBSBML_DOT__peg_._1427 | -
rxn03243_c: Decanoyl-CoA:acetyl-CoA C-acyltransferase | Acetyl-CoA + Decanoyl-CoA ⇌ CoA + 3-Oxododecanoyl-CoA | cytosol | 2.3.1.16 | 47770__SBML_DOTBSBML_DOT__peg_._1427 | -
rxn00874_c: butanoyl-CoA:acetyl-CoA C-butanoyltransferase | Acetyl-CoA + Butyryl-CoA ⇌ CoA + 3-Oxohexanoyl-CoA | cytosol | 2.3.1.16, 2.3.1.9 | 47770__SBML_DOTBSBML_DOT__peg_._1427 or 47770__SBML_DOTBSBML_DOT__peg_._1427 | -
rxn06510_c: Lauroyl-CoA:acetyl-CoA C-acyltransferase | Acetyl-CoA + Lauroyl-CoA ⇌ CoA + 3-Oxotetradecanoyl-CoA | cytosol | 2.3.1.16 | 47770__SBML_DOTBSBML_DOT__peg_._1427 | -